Pathway: Nicotinate and nicotinamide metabolism - Zymomonas mobilis subsp. mobilis ATCC 10988
KEGG pathway zmm00760
Organism: Zymomonas mobilis subsp. mobilis ATCC 10988 (Prokaryotes > Bacteria > Alphaproteobacteria > Zymomonas)
Projected from a reference pathway through KEGG orthologs, so not all of it need apply to this organism.
Class: Metabolism > Metabolism of cofactors and vitamins

## NAD biosynthesis, aspartate => quinolinate => NAD (module M00115, complete in this genome)
1. L-Aspartate => Iminoaspartate. L-Aspartate + Oxygen <=> Iminoaspartate + Hydrogen peroxide (R00481, EC 1.4.3.16). Catalysed by L-aspartate oxidase: Zmob_0687.
2. Iminoaspartate => Quinolinate. Quinolinate + 2 H2O + Orthophosphate <=> Iminoaspartate + Glycerone phosphate (R04292, EC 2.5.1.72). Catalysed by quinolinate synthase: Zmob_1295.
3. Quinolinate => Nicotinate D-ribonucleotide. Nicotinate D-ribonucleotide + Diphosphate + CO2 <=> Quinolinate + 5-Phospho-alpha-D-ribose 1-diphosphate (R03348, EC 2.4.2.19). Catalysed by nicotinate-nucleotide pyrophosphorylase (carboxylating): Zmob_1296.
4. Nicotinate D-ribonucleotide <=> Deamino-NAD+. ATP + Nicotinate D-ribonucleotide <=> Diphosphate + Deamino-NAD+ (R03005, EC 2.7.7.18). Catalysed by nicotinate-nucleotide adenylyltransferase: Zmob_1477.
5. Deamino-NAD+ => NAD+. ATP + Deamino-NAD+ + Ammonia <=> AMP + Diphosphate + NAD+ (R00189, EC 6.3.1.5). Catalysed by NAD+ synthase: Zmob_0404.

## Further reactions
Succinate semialdehyde => Succinate. Succinate semialdehyde + NAD+ + H2O <=> Succinate + NADH + H+ (R00713, EC 1.2.1.16). Catalysed by succinate-semialdehyde dehydrogenase / glutarate-semialdehyde dehydrogenase: Zmob_1390.
Succinate semialdehyde => Succinate. Succinate semialdehyde + NADP+ + H2O <=> Succinate + NADPH + H+ (R00714, EC 1.2.1.16, 1.2.1.79). Catalysed by succinate-semialdehyde dehydrogenase / glutarate-semialdehyde dehydrogenase: Zmob_1390.
Nicotinate D-ribonucleotide => Nicotinate D-ribonucleoside. Nicotinate D-ribonucleotide + H2O <=> Nicotinate D-ribonucleoside + Orthophosphate (R03346, EC 3.1.3.5). Catalysed by 5'/3'-nucleotidase: Zmob_0322.
Deamino-NAD+ => Nicotinate D-ribonucleotide. Deamino-NAD+ + H2O <=> AMP + Nicotinate D-ribonucleotide (R03004, EC 3.6.1.9). Catalysed by nucleoside triphosphate diphosphatase: Zmob_0225.
NAD+ => Nicotinamide D-ribonucleotide. NAD+ + H2O <=> AMP + Nicotinamide D-ribonucleotide (R00103, EC 3.6.1.9). Catalysed by nucleoside triphosphate diphosphatase: Zmob_0225.
Nicotinamide D-ribonucleotide <=> NAD+. ATP + Nicotinamide D-ribonucleotide <=> Diphosphate + NAD+ (R00137, EC 2.7.7.18). Catalysed by nicotinate-nucleotide adenylyltransferase: Zmob_1477.
NAD+ => NADP+. ATP + NAD+ <=> ADP + NADP+ (R00104, EC 2.7.1.23). Catalysed by NAD+ kinase: Zmob_0021.
Nicotinamide D-ribonucleotide => Nicotinate D-ribonucleotide. Nicotinamide D-ribonucleotide + H2O <=> Nicotinate D-ribonucleotide + Ammonia (R02322, EC 3.5.1.42). Catalysed by nicotinamide-nucleotide amidase: Zmob_0198.
Nicotinamide D-ribonucleotide => Nicotinamide-beta-riboside. Nicotinamide D-ribonucleotide + H2O <=> Nicotinamide-beta-riboside + Orthophosphate (R02323, EC 3.1.3.5). Catalysed by 5'/3'-nucleotidase: Zmob_0322.

## Modules complete in this genome
NAD biosynthesis, aspartate => quinolinate => NAD (M00115)
